F_ich_giusi (klamt-lab/SACA_calculations): Glycolysis / Gluconeogenesis
Organism: an organism or community that the file does not name
11 reactions and 11 genes.
The model file names no subsystems; reactions are grouped by the subsystem or pathway that their identifiers have in BiGG, VMH, KEGG or MetaCyc, so a group may be only a fragment of its pathway.

1. Enolase, EC 4.2.1.11
   D-Glycerate 2-phosphate ⇌ H2O + Phosphoenolpyruvate  (cytosol)
   Genes: ENOLASE-CPLX

2. Pyruvate kinase, EC 2.7.1.40
   ADP + H+ + Phosphoenolpyruvate → ATP + Pyruvate  (cytosol)
   Genes: PKI-COMPLEX

3. Phosphoenolpyruvate synthase, EC 2.7.9.2
   ATP + H2O + Pyruvate → AMP + 2 H+ + Phosphoenolpyruvate + Phosphate  (cytosol)
   Genes: PEPSYNTH-CPLX

4. Glucose-6-phosphate isomerase, EC 5.3.1.9
   D-Glucose 6-phosphate ⇌ D-Fructose 6-phosphate  (cytosol)
   Genes: CPLX0-7877

5. Phosphofructokinase, EC 2.7.1.11
   ATP + D-Fructose 6-phosphate → ADP + D-Fructose 1,6-bisphosphate + H+  (cytosol)
   Genes: 6PFK-1-CPX

6. Fructose-bisphosphatase, EC 3.1.3.11
   D-Fructose 1,6-bisphosphate + H2O → D-Fructose 6-phosphate + Phosphate  (cytosol)
   Genes: F16B-CPLX

7. Fructose-bisphosphate aldolase, EC 4.1.2.13
   D-Fructose 1,6-bisphosphate ⇌ Dihydroxyacetone phosphate + Glyceraldehyde 3-phosphate  (cytosol)
   Genes: FRUCBISALD-CLASSII

8. Triose-phosphate isomerase, EC 5.3.1.1
   Dihydroxyacetone phosphate ⇌ Glyceraldehyde 3-phosphate  (cytosol)
   Genes: TPI

9. Glyceraldehyde-3-phosphate dehydrogenase, EC 1.2.1.12, 1.2.1.59
   Glyceraldehyde 3-phosphate + NAD+ + Phosphate ⇌ 3-Phospho-D-glyceroyl phosphate + H+ + NADH  (cytosol)
   Genes: GAPDH-A-CPLX

10. Phosphoglycerate kinase, EC 2.7.2.3
   3-Phospho-D-glycerate + ATP ⇌ 3-Phospho-D-glyceroyl phosphate + ADP  (cytosol)
   Genes: PGK

11. Phosphoglycerate mutase, EC 5.4.2.1, 5.4.2.11, 5.4.2.12
   D-Glycerate 2-phosphate ⇌ 3-Phospho-D-glycerate  (cytosol)
   Genes: PHOSGLYCMUTASE

Genes: F16B-CPLX, PKI-COMPLEX, ENOLASE-CPLX, FRUCBISALD-CLASSII, PEPSYNTH-CPLX, CPLX0-7877, PGK, GAPDH-A-CPLX, 6PFK-1-CPX, PHOSGLYCMUTASE, TPI